Path2Models BMID000000141309: Atrazine degradation
Organism: Escherichia coli O157:H7 str. Sakai
1 reaction and 6 genes.
The model assigns no subsystems; reactions are grouped by the KEGG pathway of their KEGG reaction, so a group may be only a fragment of its pathway. Arrows are two-way because the pipeline did not curate directions.

reaction | equation | compartment | EC | gene rule | PMID
Urea amidohydrolase | 2 H(+) + urea + H2O <-> CO(2) + 2 NH4(+) | intracellular | 3.5.1.5 | ECs1322 or ECs1323 or ECs1324 or MetaCyc_GJFA_1314_MONOMER or MetaCyc_GJFA_1315_MONOMER or MetaCyc_GJFA_1316_MONOMER | -